# Cardiolipin Biosynthesis CL(18:1(9Z)/20:5(5Z,8Z,11Z,14Z,17Z)/16:0/20:4(5Z,8Z,11Z,14Z)) (SMP0293177, PW298802)

Organism: Mus musculus
Category: Metabolite Pathway / Metabolic
Propagated by homology from PW217431

## Description
Cardiolipin (CL) is an important component of the inner mitochondrial membrane where it constitutes about 20% of the total lipid composition. It is essential for the optimal function of numerous enzymes that are involved in mitochondrial energy metabolism (Wikipedia). Cardiolipin biosynthesis occurs mainly in the mitochondria, but there also exists an alternative synthesis route for CDP-diacylglycerol that takes place in the endoplasmic reticulum. This second route may supplement this pathway. All membrane-localized enzymes are coloured dark green in the image. First, dihydroxyacetone phosphate (or glycerone phosphate) from glycolysis is used by the cytosolic enzyme glycerol-3-phosphate dehydrogenase [NAD(+)] to synthesize sn-glycerol 3-phosphate. Second, the mitochondrial outer membrane enzyme glycerol-3-phosphate acyltransferase esterifies an acyl-group to the sn-1 position of sn-glycerol 3-phosphate to form 1-acyl-sn-glycerol 3-phosphate (lysophosphatidic acid or LPA). Third, the enzyme 1-acyl-sn-glycerol-3-phosphate acyltransferase converts LPA into phosphatidic acid (PA or 1,2-diacyl-sn-glycerol 3-phosphate) by esterifying an acyl-group to the sn-2 position of the glycerol backbone. PA is then transferred to the inner mitochondrial membrane to continue cardiolipin synthesis. Fourth, magnesium-dependent phosphatidate cytidylyltransferase catalyzes the conversion of PA into CDP-diacylglycerol. Fifth, CDP-diacylglycerol--glycerol-3-phosphate 3-phosphatidyltransferase synthesizes phosphatidylglycerophosphate (PGP). Sixth, phosphatidylglycerophosphatase and protein-tyrosine phosphatase dephosphorylates PGP to form phosphatidylglycerol (PG). Last, cardiolipin synthase catalyzes the synthesis of cardiolipin by transferring a phosphatidyl group from a second CDP-diacylglycerol to PG. It requires a divalent metal cation cofactor.

## Reactions among these elements
1. Dihydroxyacetone phosphate + NADH => Glycerol 3-phosphate + NAD; catalysed by Glycerol-3-phosphate dehydrogenase [NAD(+)], cytoplasmic (Gpd1)
2. CDP-DG(18:1(9Z)/20:5(5Z,8Z,11Z,14Z,17Z)) + Glycerol 3-phosphate => PGP(18:1(9Z)/20:5(5Z,8Z,11Z,14Z,17Z)) + Cytidine monophosphate; catalysed by CDP-diacylglycerol--glycerol-3-phosphate 3-phosphatidyltransferase, mitochondrial
3. Oleoyl-CoA + Glycerol 3-phosphate => Coenzyme A + LysoPA(18:1(9Z)/0:0); catalysed by Glycerol-3-phosphate acyltransferase (Gpam), glycerol-3-phosphate acyltransferase
4. LysoPA(18:1(9Z)/0:0) + Eicosapentaenoyl-CoA => Coenzyme A + PA(18:1(9Z)/20:5(5Z,8Z,11Z,14Z,17Z)); catalysed by 1-Acyl-sn-glycerol-3-phosphate acyltransferase epsilon

## Proteins
Glycerol-3-phosphate dehydrogenase [NAD(+)], cytoplasmic (Gpd1, P13707); Glycerol-3-phosphate dehydrogenase [NAD(+)], cytoplasmic (Gpd1, Q5DTS5); 1-Acyl-sn-glycerol-3-phosphate acyltransferase epsilon (Agpat5, Q9D1E8); 1-acyl-sn-glycerol-3-phosphate acyltransferase epsilon (Agpat5, Q8CGN6); Phosphatidate cytidylyltransferase 2 (Cds2, Q99L43); Phosphatidate cytidylyltransferase 2 (Cds2, Q6NSU1); CDP-diacylglycerol--glycerol-3-phosphate 3-phosphatidyltransferase, mitochondrial (Pgs1, Q8BHF7); CDP-diacylglycerol--glycerol-3-phosphate 3-phosphatidyltransferase, mitochondrial (Pgs1, Q8R4R7); Phosphatidylglycerophosphatase and protein-tyrosine phosphatase 1 (Ptpmt1, Q66GT5); Phosphatidylglycerophosphatase and protein-tyrosine phosphatase 1 (Ptpmt1, Q9D622); Glycerol-3-phosphate acyltransferase; Cardiolipin synthase

## Genes in the diagram
Gpam, Crls1

## Metabolites
CDP-DG(16:0/20:4(5Z,8Z,11Z,14Z)); CDP-DG(18:1(9Z)/20:5(5Z,8Z,11Z,14Z,17Z)); Coenzyme A; Cytidine monophosphate; Cytidine triphosphate; Dihydroxyacetone phosphate; Eicosapentaenoyl-CoA; Glycerol 3-phosphate; Hydrogen Ion; LysoPA(18:1(9Z)/0:0); NAD; NADH; Oleoyl-CoA; PA(18:1(9Z)/20:5(5Z,8Z,11Z,14Z,17Z)); PG(16:0/16:0); PGP(18:1(9Z)/20:5(5Z,8Z,11Z,14Z,17Z)); Phosphate; Pyrophosphate; Water

## References
PMID 3027100, PMID 3755721, PMID 3015943, PMID 1721057, PMID 16682971, PMID 16141072